One subsystem of AGORA2 Escherichia coli str K 12 substr MDS42, a genome-scale metabolic model of Escherichia coli str K 12 substr MDS42, version 2.01: 18 reactions and 16 genes.

reaction | equation | compartment | EC | gene rule | PMID
L-aspartate oxidase | L-aspartate + H2O + O2 => Hydrogen peroxide + Ammonium + Oxaloacetate | cytosol | 1.4.3.16 | ECMDS42_RS10860 | -
L-aspartate oxidase | L-aspartate + Fumarate => H+ + Iminoaspartate + Succinate | cytosol | 1.4.3.16 | - | -
quinolinate synthase | Dihydroxyacetone phosphate + Iminoaspartate => 2 H2O + phosphate + quinolinate(2-) | cytosol | 4.1.99.- | 1110693.3.598.peg | -
Nicotinate-Nucleotide Diphosphorylase (Carboxylating) | 2 H+ + 5-Phospho-alpha-D-ribose 1-diphosphate + quinolinate(2-) => CO2 + Nicotinate D-ribonucleotide + Diphosphate | cytosol | 2.4.2.19 | 1110693.3.100.peg | -
Nicotinate-Nucleotide Adenylyltransferase | ATP + H+ + Nicotinate D-ribonucleotide => Deamino-NAD+ + Diphosphate | cytosol | 2.7.7.1, 2.7.7.18 | 1110693.3.504_4.peg | -
NAD synthase (nh3) | ATP + Deamino-NAD+ + Ammonium => AMP + H+ + NAD+ + Diphosphate | cytosol | 6.3.1.5, 6.3.5.1 | 1110693.3.1408.peg | -
Nicotinate-nucleotide dimethylbenzimidazole phosphoribosyltransferase | 5,6-Dimethylbenzimidazole + Nicotinate D-ribonucleotide => N1-(5-Phospho-alpha-D-ribosyl)-5,6-dimethylbenzimidazole + H+ + Nicotinate | cytosol | 2.4.2.21 | ECMDS42_RS08310 | -
NAPRTase | H+ + Nicotinate + 5-Phospho-alpha-D-ribose 1-diphosphate => Nicotinate D-ribonucleotide + Diphosphate | cytosol | 2.4.2.11 | ECMDS42_RS04020 | -
Nicotinate D-Ribonucleotide Phosphohydrolase | H2O + Nicotinate D-ribonucleotide => Nicotinate D-ribonucleoside + phosphate | cytosol | 3.1.3.-, 3.1.3.5 | ECMDS42_RS01955 | -
nucleotide phosphatase | H+ + Nicotinate + alpha-D-Ribose 1-phosphate <=> Nicotinate D-ribonucleoside + phosphate | cytosol | 2.4.2.1 | ECMDS42_RS19205 | -
L-aspartate oxidase | L-aspartate + O2 => Hydrogen peroxide + H+ + Iminoaspartate | cytosol | 1.4.3.16 | 1110693.3.2110.peg | -
NAD Kinase | ATP + NAD+ => ADP + H+ + NADP+ | cytosol | 2.7.1.23 | ECMDS42_RS11075 | -
NAD kinase (dTTP) | dTTP + NAD+ => dTDP + H+ + NADP+ | cytosol | 2.7.1.23 | ECMDS42_RS11075 | -
nicotinamide-nucleotide adenylyltransferase | ATP + H+ + NMN => NAD+ + Diphosphate | cytosol | 2.7.7.1, 2.7.7.18 | ECMDS42_RS19235 | -
NMN phosphatase | ADP + H+ + NMN => ATP + N-Ribosylnicotinamide | cytosol | 3.1.3.2 | ECMDS42_RS19235 | -
Purine-Nucleoside Phosphorylase | phosphate + N-Ribosylnicotinamide <=> H+ + Nicotinamide + alpha-D-Ribose 1-phosphate | cytosol | 2.4.2.-, 2.4.2.1 | ECMDS42_RS19205 | -
nicotinamidase | H2O + Nicotinamide => Nicotinate + Ammonium | cytosol | 3.5.1.19 | ECMDS42_RS07415 | -
NAD(P) transhydrogenase (B-specific) | NAD+ + NADPH <=> NADH + NADP+ | cytosol | 1.6.1.1 | ECMDS42_RS17425 or ECMDS42_RS06550 or ECMDS42_RS06545 | -

Genes: ECMDS42_RS10860, 1110693.3.2110.peg, ECMDS42_RS11075, 1110693.3.1408.peg, ECMDS42_RS04020, ECMDS42_RS19235, ECMDS42_RS07415, 1110693.3.504_4.peg, ECMDS42_RS08310, 1110693.3.100.peg, ECMDS42_RS19205, ECMDS42_RS01955, 1110693.3.598.peg, ECMDS42_RS17425, ECMDS42_RS06550, ECMDS42_RS06545

Subsystem: NAD metabolism